Cardiolipin Biosynthesis CL(i-12:0/18:2(9Z,11Z)/i-24:0/i-13:0) (SMP0049435, PW050343)

Organism: Homo sapiens
Category: Disease

Description
Cardiolipin (CL) is an important component of the inner mitochondrial membrane where it constitutes about 20% of the total lipid composition. It is essential for the optimal function of numerous enzymes that are involved in mitochondrial energy metabolism. (Wikipedia) Cardiolipin biosynthesis occurs mainly in the mitochondria, but there also exists an alternative synthesis route for CDP-diacylglycerol that takes place in the endoplasmic reticulum. This second route may supplement this pathway. All membrane-localized enzymes are coloured dark green in the image. First, dihydroxyacetone phosphate (or glycerone phosphate) from glycolysis is used by the cytosolic enzyme glycerol-3-phosphate dehydrogenase [NAD(+)] to synthesize sn-glycerol 3-phosphate. Second, the mitochondrial outer membrane enzyme glycerol-3-phosphate acyltransferase esterifies an acyl-group to the sn-1 position of sn-glycerol 3-phosphate to form 1-acyl-sn-glycerol 3-phosphate (lysophosphatidic acid or LPA). Third, the enzyme 1-acyl-sn-glycerol-3-phosphate acyltransferase converts LPA into phosphatidic acid (PA or 1,2-diacyl-sn-glycerol 3-phosphate) by esterifying an acyl-group to the sn-2 position of the glycerol backbone. PA is then transferred to the inner mitochondrial membrane to continue cardiolipin synthesis. Fourth, magnesium-dependent phosphatidate cytidylyltransferase catalyzes the conversion of PA into CDP-diacylglycerol. Fifth, CDP-diacylglycerol--glycerol-3-phosphate 3-phosphatidyltransferase synthesizes phosphatidylglycerophosphate (PGP). Sixth, phosphatidylglycerophosphatase and protein-tyrosine phosphatase dephosphorylates PGP to form phosphatidylglycerol (PG). Last, cardiolipin synthase catalyzes the synthesis of cardiolipin by transferring a phosphatidyl group from a second CDP-diacylglycerol to PG. It requires a divalent metal cation cofactor. Newly synthesized cardiolipins undergo remodeling, a process carried out by the enzyme tafazzin. A mutated tafazzin gene disrupts this post-synthetic remodeling and causes Barth syndrome (BTHS), an X-linked human disease (PMID: 16973164). BTHS patients seem to lack acyl specificity and consequently, many potential cardiolipin species can exist (PMID: 16226238).

Proteins
Phosphatidate cytidylyltransferase 2 (CDS2, O95674); Cardiolipin synthase (CRLS1, Q9UJA2); CDP-diacylglycerol--glycerol-3-phosphate 3-phosphatidyltransferase, mitochondrial (PGS1, Q32NB8); Glycerol-3-phosphate acyltransferase 1, mitochondrial (GPAM, Q9HCL2); Glycerol-3-phosphate dehydrogenase [NAD(+)], cytoplasmic (GPD1, P21695); Phosphatidylglycerophosphatase and protein-tyrosine phosphatase 1 (PTPMT1, Q8WUK0); 1-acyl-sn-glycerol-3-phosphate acyltransferase epsilon (AGPAT5, Q9NUQ2)

Metabolites
(9Z,11Z)-Octadecadienoyl-CoA; CDP-DG(i-12:0/18:2(9Z,11Z)); CDP-DG(i-24:0/i-13:0); CL(i-12:0/18:2(9Z,11Z)/i-24:0/i-13:0); Coenzyme A; Cytidine monophosphate; Cytidine triphosphate; Dihydroxyacetone phosphate; Glycerol 3-phosphate; Hydrogen Ion; Isododecanoyl-CoA; LPA(i-12:0/0:0); NAD; NADH; PA(i-12:0/18:2(9Z,11Z)); PG(i-12:0/18:2(9Z,11Z)); PGP(i-12:0/18:2(9Z,11Z)); Phosphate; Pyrophosphate; Water

Steps
1. NADH + Dihydroxyacetone phosphate + Hydrogen Ion => NAD + Glycerol 3-phosphate; catalyst: Glycerol-3-phosphate dehydrogenase [NAD(+)], cytoplasmic (GPD1)
2. Isododecanoyl-CoA + Glycerol 3-phosphate => Coenzyme A + LPA(i-12:0/0:0); catalyst: Glycerol-3-phosphate acyltransferase 1, mitochondrial (GPAM)
3. LPA(i-12:0/0:0) + (9Z,11Z)-Octadecadienoyl-CoA => Coenzyme A + PA(i-12:0/18:2(9Z,11Z)); catalyst: 1-acyl-sn-glycerol-3-phosphate acyltransferase epsilon (AGPAT5)
4. Cytidine triphosphate + PA(i-12:0/18:2(9Z,11Z)) => CDP-DG(i-12:0/18:2(9Z,11Z)) + Pyrophosphate; catalyst: Phosphatidate cytidylyltransferase 2 (CDS2); EC 2.7.7.41
5. CDP-DG(i-12:0/18:2(9Z,11Z)) + Glycerol 3-phosphate => Cytidine monophosphate + PGP(i-12:0/18:2(9Z,11Z)); catalyst: CDP-diacylglycerol--glycerol-3-phosphate 3-phosphatidyltransferase, mitochondrial (PGS1); EC 2.7.8.5
6. PGP(i-12:0/18:2(9Z,11Z)) + Water => PG(i-12:0/18:2(9Z,11Z)) + Phosphate; catalyst: Phosphatidylglycerophosphatase and protein-tyrosine phosphatase 1 (PTPMT1)
7. PG(i-12:0/18:2(9Z,11Z)) + CDP-DG(i-24:0/i-13:0) => Cytidine monophosphate + CL(i-12:0/18:2(9Z,11Z)/i-24:0/i-13:0); catalyst: Cardiolipin synthase (CRLS1)

Linked pathways
Glycolysis via Dihydroxyacetone phosphate

References
PMID 16678169, PMID 21173190, PMID 22409430, PMID 18238778, PMID 16460752, PMID 24549054, PMID 7772607, PMID 14702039, PMID 17974005